AGORA2 Acinetobacter baumannii NIPH 24: Vitamin B12 metabolism
Organism: Acinetobacter baumannii NIPH 24
13 reactions and 8 genes.

reaction | equation | compartment | EC | gene rule | PMID
Cobinamide adenyltransferase | ATP + Cobinamide + H+ <-> Adenosyl cobinamide + triphosphate(5-) | cytosol | 2.5.1.17 | - | -
Adenosyl cobinamide kinase | Adenosyl cobinamide + ATP -> Adenosyl cobinamide phosphate + ADP + H+ | cytosol | 2.7.1.156 | F996_RS14760 | -
Adenosyl cobinamide phosphate guanyltransferase | Adenosyl cobinamide phosphate + GTP + H+ -> Adenosine-GDP-cobinamide + Diphosphate | cytosol | 2.7.1.156 | 1217646.3.1918_35.peg | -
Adenosylcobalamin 5-phosphate synthase | Adenosine-GDP-cobinamide + N1-(alpha-D-ribosyl)-5,6-dimethylbenzimidazole -> Adenosylcobalamin + GMP + H+ | cytosol | 3.1.3.73 | 1217646.3.1914_38.peg | -
Adenosyl cobinamide kinase (GTP) | Adenosyl cobinamide + GTP -> Adenosyl cobinamide phosphate + GDP + H+ | cytosol | 2.7.1.156 | F996_RS14760 | -
Oxygen Independent coproporphyrinogen-III oxidase | 2 S-Adenosyl-L-methionine + Coproporphyrinogen III -> 2 CO2 + 2 5-Deoxyadenosine + 2 L-methionine + Protoporphyrinogen IX | cytosol | 1.3.99.22 | - | -
protoporphyrinogen oxidase (anaerobic) | 3 Fumarate + Protoporphyrinogen IX -> Protoporphyrin + 3 Succinate | cytosol | 1.3.3.4 | - | -
cob(I)yrinic acid a,c-diamide adenosyltransferase | ATP + Cob(I)yrinate a,c diamide + H+ -> Adenosyl cobyrinate diamide + triphosphate(5-) | cytosol | 2.5.1.17 | 1217646.3.553_30.peg | -
alpha-ribazole 5-phosphate phosphatase | N1-(5-Phospho-alpha-D-ribosyl)-5,6-dimethylbenzimidazole + H2O -> phosphate + N1-(alpha-D-ribosyl)-5,6-dimethylbenzimidazole | cytosol | 3.1.3.- | F996_RS14750 or F996_RS13520 | -
S adenosyl L methionine uroporphyrinogen III C methyltransferase | S-Adenosyl-L-methionine + Uroporphyrinogen III <-> S-Adenosyl-L-homocysteine + H+ + Precorrin 1 | cytosol | - | F996_RS08790 | -
S adenosyl L methionine precorrin 1 C methyltransferase | S-Adenosyl-L-methionine + Precorrin 1 <-> S-Adenosyl-L-homocysteine + dihydrosirohydrochlorin | cytosol | - | F996_RS08790 | -
sirohydrochlorin dehydrogenase (NAD) | dihydrosirohydrochlorin + NAD+ -> H+ + NADH + sirohydrochlorin | cytosol | 1.3.1.76, 2.1.1.107 | 1217646.3.705_1_2.peg or 1217646.3.705_1_2.peg | -
sirohydrochlorin ferrochelatase | Fe2+ + sirohydrochlorin -> 3 H+ + Siroheme | cytosol | 2.1.1.107, 1.3.1.76, 4.99.1.4 | F996_RS08790 | -

Genes: 1217646.3.1918_35.peg, F996_RS14760, 1217646.3.1914_38.peg, 1217646.3.553_30.peg, F996_RS08790, F996_RS14750, F996_RS13520, 1217646.3.705_1_2.peg